AGORA2 Campylobacter jejuni subsp jejuni DFVF1099: Pentose phosphate pathway
Organism: Campylobacter jejuni subsp jejuni DFVF1099
7 reactions and 7 genes.

- FAD + D-gluconate -> 2-Dehydro-D-gluconate + FADH2 in the cytosol. gluconate 2-dehydrogenase (acceptor) (EC 1.1.99.3), encoded by CSQ_RS08330. MetaNetX MNXR82947.
- ATP + alpha-D-Ribose 5-phosphate <-> AMP + H+ + 5-Phospho-alpha-D-ribose 1-diphosphate in the cytosol. Phosphoribosylpyrophosphate Synthetase (EC 2.7.6.1), encoded by CSQ_RS04475. MetaNetX MNXR103215.
- alpha-D-Ribose 5-phosphate <-> D-ribulose 5-phosphate(2-) in the cytosol. Ribose-5-Phosphate Isomerase (EC 5.3.1.6), encoded by CSQ_RS04440. MetaNetX MNXR104084.
- D-ribulose 5-phosphate(2-) <-> D-xylulose 5-phosphate(2-) in the cytosol. Ribulose 5-Phosphate 3-Epimerase (EC 5.1.3.1), encoded by CSQ_RS01330. KEGG R01529; MetaNetX MNXR104083.
- alpha-D-Ribose 5-phosphate + D-xylulose 5-phosphate(2-) <-> Glyceraldehyde 3-phosphate + Sedoheptulose 7-phosphate in the cytosol. Transketolase (EC 2.2.1.1), encoded by 691336.3.795_42.peg. MetaNetX MNXR104868.
- Glyceraldehyde 3-phosphate + Sedoheptulose 7-phosphate <-> D-Erythrose 4-phosphate + D-Fructose 6-phosphate in the cytosol. Transaldolase (EC 2.2.1.2), encoded by 691336.3.1252_41.peg or 691336.3.1253_41.peg. KEGG R01827; MetaNetX MNXR104715.
- D-Erythrose 4-phosphate + D-xylulose 5-phosphate(2-) <-> D-Fructose 6-phosphate + Glyceraldehyde 3-phosphate in the cytosol. Transketolase (EC 2.2.1.1), encoded by 691336.3.795_42.peg. KEGG R01830; MetaNetX MNXR104869.